Pyruvate metabolism in Bacteroides vulgatus ERR2221276
Subsystem of AGORA2 Bacteroides vulgatus ERR2221276, a genome-scale metabolic model of Bacteroides vulgatus ERR2221276, version 2.01. It holds 14 reactions and 16 genes.

reaction | equation | compartment | EC | gene rule | PMID
AACGLYDH: aldehyde dehydrogenase (aminoacetaldehyde, nad[c]) | Aminoacetaldehyde + Water + Nicotinamide adenine dinucleotide <-> Glycine + 2 proton + Nicotinamide adenine dinucleotide - reduced | cytosol | 1.2.1.3 | ERR2221276.contigs.RAST.CDS.4065 | -
ACKr: acetate kinase | Acetate + ATP <-> Acetyl phosphate + ADP | cytosol | 2.7.2.1 | ERR2221276.contigs.RAST.CDS.1233 | -
PTAr: phosphotransacetylase | Acetyl-CoA + hydrogenphosphate <-> Acetyl phosphate + Coenzyme A | cytosol | 2.3.1.8 | ERR2221276.contigs.RAST.CDS.1232 | -
ALCD19: alcohol dehydrogenase (glycerol) | D-Glyceraldehyde + proton + Nicotinamide adenine dinucleotide - reduced <-> Glycerol + Nicotinamide adenine dinucleotide | cytosol | 1.1.1.1 | ERR2221276.contigs.RAST.CDS.3949 or ERR2221276.contigs.RAST.CDS.2315 | -
ALCD4: alcohol dehydrogenase (butanol) | butanol + Nicotinamide adenine dinucleotide <-> Butanal + proton + Nicotinamide adenine dinucleotide - reduced | cytosol | 1.1.1.- | ERR2221276.contigs.RAST.CDS.3833 and unknown gene | -
D_LACD: D-Lactate dehydrogenase irreversible | 2 Ferricytochrome c + D-lactate -> 2 Ferrocytochrome C + 2 proton + Pyruvate | cytosol | 1.1.2.4, 1.1.2.5 | ERR2221276.contigs.RAST.CDS.1323 | -
LDH_D: D-Lactate Dehydrogenase | D-lactate + Nicotinamide adenine dinucleotide <-> proton + Nicotinamide adenine dinucleotide - reduced + Pyruvate | cytosol | 1.1.1.28 | ERR2221276.contigs.RAST.CDS.1323 | -
PFL: pyruvate formate lyase | Coenzyme A + Pyruvate -> Acetyl-CoA + Formate | cytosol | 2.3.1.54 | (ERR2221276.contigs.RAST.CDS.640 or ERR2221276.contigs.RAST.CDS.199) or (ERR2221276.contigs.RAST.CDS.198 or ERR2221276.contigs.RAST.CDS.641) | -
ACCOACL: Acetyl-CoA:carbon-dioxide ligase (ADP-forming) | Acetyl-CoA + Carboxybiotin-carboxyl-carrier protein -> Holocarboxylase (biotin covalent bound to Lys residue of apoC) + Malonyl-CoA | cytosol | 6.4.1.2 | ERR2221276.contigs.RAST.CDS.1942 and ERR2221276.contigs.RAST.CDS.1942 | -
POR4: Pyruvate-flavodoxin oxidoreductase (EC 1.2.7.-) | Acetyl-CoA + Carbon dioxide + Reduced ferredoxin <-> Coenzyme A + Oxidized ferredoxin + proton + Pyruvate | cytosol | 1.2.7.1 | ERR2221276.contigs.RAST.CDS.1748 | -
LCADi: Lactaldehyde Dehydrogenase | Water + (S)-lactaldehyde + Nicotinamide adenine dinucleotide -> 2 proton + L-lactate + Nicotinamide adenine dinucleotide - reduced | cytosol | 1.2.1.22 | ERR2221276.contigs.RAST.CDS.5011 | -
LDH_D2: D-lactate dehydrogenase | D-lactate + Ubiquinone-8 -> Pyruvate + Ubiquinol-8 | cytosol | 1.1.2.4 | ERR2221276.contigs.RAST.CDS.1323 | -
LGTHL: Lactoylglutathione Lyase | Reduced glutathione + methylglyoxal -> (R)-S-lactoylglutathionate(1-) | cytosol | 4.4.1.5 | ERR2221276.contigs.RAST.CDS.3573 | -
ME2: Malic Enzyme (NADP) | L-malate + Nicotinamide adenine dinucleotide phosphate -> Carbon dioxide + Nicotinamide adenine dinucleotide phosphate - reduced + Pyruvate | cytosol | 1.1.1.40 | ERR2221276.contigs.RAST.CDS.3068 | -

Genes: ERR2221276.contigs.RAST.CDS.4065, ERR2221276.contigs.RAST.CDS.1942, ERR2221276.contigs.RAST.CDS.1233, ERR2221276.contigs.RAST.CDS.3949, ERR2221276.contigs.RAST.CDS.2315, ERR2221276.contigs.RAST.CDS.3833, ERR2221276.contigs.RAST.CDS.1323, ERR2221276.contigs.RAST.CDS.5011, ERR2221276.contigs.RAST.CDS.3573, ERR2221276.contigs.RAST.CDS.3068, ERR2221276.contigs.RAST.CDS.640, ERR2221276.contigs.RAST.CDS.199, ERR2221276.contigs.RAST.CDS.198, ERR2221276.contigs.RAST.CDS.641, ERR2221276.contigs.RAST.CDS.1748, ERR2221276.contigs.RAST.CDS.1232